iCTH669 (maranasgroup/ctRBA): Cofactor and Prosthetic Group Biosynthesis
Organism: an organism or community that the file does not name
76 reactions and 79 genes.
The model file names no subsystems; reactions are grouped by the subsystem or pathway that their identifiers have in BiGG, VMH, KEGG or MetaCyc, so a group may be only a fragment of its pathway.

1. Porphobilinogen synthase, EC 4.2.1.24
   2 5 Aminolevulinate c => 2 H2O_c + H plus c + Porphobilinogen_c  (cytosol)
   Genes: GenBank_Porphobilinogen_synthase_Clo1313_0112

2. Hydroxymethylbilane synthase, EC 2.5.1.61
   H2O_c + 4 Porphobilinogen_c => Hydroxymethylbilane_c + 4 NH3_c  (cytosol)
   Genes: GenBank_porphobilinogen_deaminase_Clo1313_0110

3. Guanosine-3',5'-bis(diphosphate) 3'-diphosphatase, EC 3.1.7.2
   H2O_c + Guanosine 3 5 bisdiphosphate c => GDP_c + PPi_c  (cytosol)
   Genes: GenBank_pppGpp_synthetase_I,_SpoT/RelA_Clo1313_0909

4. Nicotinamide-nucleotide adenylyltransferase, EC 2.7.7.1, 2.7.7.18
   ATP_c + H plus c + Nicotinamide ribonucleotide c <=> NAD_c + PPi_c  (cytosol)
   Genes: GenBank_nicotinate_nicotinamide_nucleotide_adenylyltransferase_Clo1313_1016 or GenBank_cytidyltransferase__related_domain_protein_Clo1313_0365

5. NAD kinase, EC 2.7.1.22
   ATP_c + NAD_c => ADP_c + H plus c + NADP_c  (cytosol)
   Genes: GenBank_cytidyltransferase__related_domain_protein_Clo1313_0365

6. FMN adenylyltransferase, EC 2.7.7.2
   ATP_c + H plus c + FMN_c => FAD_c + PPi_c  (cytosol)
   Genes: GenBank_riboflavin_biosynthesis_protein_RibF_Clo1313_1229

7. FAD reductase, EC 1.5.1.36, 1.5.1.37, 1.5.1.45
   FAD_c + H plus c + NADH_c => FAD_c + NAD_c  (cytosol)
   Genes: GPR_unknown

8. ISC [2Fe-2S] Synthesis
   FAD_c + 2 Fe2 plus c + 2 IscS with bound sulfur + IscU scaffold protein => FAD_c + 6 H plus c + 2 IscS sulfur acceptor protein + IscU with bound [2Fe-2S] cluster  (cytosol)
   Genes: GPR_unknown

9. FAD reductase, EC 1.5.1.30, 1.5.1.45
   FAD_c + H plus c + NADPH_c => FAD_c + NADP_c  (cytosol)
   Genes: GPR_unknown

10. ISC [2Fe-2S] Synthesis II
   FAD_c + 2 Fe2 plus c + 2 IscS with bound sulfur + IscU with bound [2Fe-2S] cluster => FAD_c + 6 H plus c + 2 IscS sulfur acceptor protein + IscU with two bound [2Fe-2S] clusters  (cytosol)
   Genes: GPR_unknown

11. Aspartate 1-decarboxylase, EC 4.1.1.11, 4.1.1.15
   L Aspartate c + H plus c => beta Alanine c + CO2_c  (cytosol)
   Genes: GenBank_aspartate_1__decarboxylase_Clo1313_1318

12. Pantothenate synthase, EC 6.3.2.1
   beta Alanine c + ATP_c + Pantoate_c => AMP_c + H plus c + R-pantothenate + PPi_c  (cytosol)
   Genes: GenBank_pantoate/beta__alanine_ligase_Clo1313_1317

13. Dihydrofolate reductase, EC 1.5.1.3
   Dihydrofolate_c + H plus c + NADPH_c => NADP_c + Tetrahydrofolate_c  (cytosol)
   Genes: GenBank_dihydrofolate_reductase_region_Clo1313_1031 or GenBank_dipicolinate_synthase_subunit_A_Clo1313_1801

14. Sirohydrochlorin ferrochelatase, EC 4.99.1.4
   2 H plus c + Siroheme_c <=> Fe2 plus c + Sirochlorin_c  (cytosol)
   Genes: GenBank_siroheme_synthase_Clo1313_0109

15. 8-amino-7-oxononanoate synthase, EC 2.3.1.47
   L Alanine c + H plus c + Pimeloyl CoA c <=> 8 Amino 7 oxononanoate c + CO2_c + CoA_c  (cytosol)
   Genes: GenBank_8__amino__7__oxononanoate_synthase_Clo1313_2210

16. Adenosylmethionine-8-amino-7-oxononanoate transaminase, EC 2.6.1.62
   8 Amino 7 oxononanoate c + S Adenosyl L methionine c <=> S Adenosyl 4 methylthio 2 oxobutanoate c + 7 8 Diaminononanoate c  (cytosol)
   Genes: GenBank_adenosylmethionine__8__amino__7__oxononanoate_aminotransferase_Clo1313_2207

17. Dethiobiotin synthase, EC 6.3.3.3
   ATP_c + CO2_c + 7 8 Diaminononanoate c => ADP_c + Dethiobiotin_c + 3 H plus c + Phosphate_c  (cytosol)
   Genes: GenBank_dethiobiotin_synthase_Clo1313_2211

18. Phosphopantothenoylcysteine decarboxylase, EC 4.1.1.36
   R 4 Phosphopantothenoyl L cysteine c + H plus c => CO2_c + Phosphopantetheine_c  (cytosol)
   Genes: GenBank_phosphopantothenoylcysteine_decarboxylase/phosphopantothenate/cysteine_ligase_Clo1313_0943

19. Nicotinate-nucleotide diphosphorylase (carboxylating), EC 2.4.2.19
   H plus c + 5-Phospho-alpha-D-ribose 1-diphosphate + Quinolinate_c => CO2_c + Nicotinate ribonucleotide c + PPi_c  (cytosol)
   Genes: GenBank_nicotinate__nucleotide_pyrophosphorylase_Clo1313_3017

20. Nicotinate-nucleotide dimethylbenzimidazole phosphoribosyltransferase, EC 2.4.2.21
   Dimethylbenzimidazole_c + Nicotinate ribonucleotide c => alpha Ribazole 5 phosphate c + H plus c + Niacin_c  (cytosol)
   Genes: GenBank_nicotinate__nucleotide/dimethylbenzimidazole_phosphoribosyltransferase_Clo1313_0960

21. Alpha-ribazole 5-phosphate phosphatase, EC 3.1.3.73
   alpha Ribazole 5 phosphate c + H2O_c => Phosphate_c + alpha Ribazole c  (cytosol)
   Genes: GenBank_Phosphoglycerate_mutase_Clo1313_1517 or GenBank_Phosphoglycerate_mutase_Clo1313_1271 or GenBank_alpha__ribazole_phosphatase_Clo1313_0704 or GenBank_Phosphoglycerate_mutase_Clo1313_0080

22. Adenosylcobalamin 5'-phosphate synthase, EC 2.7.8.26
   Adenosylcobinamide GDP c + alpha Ribazole c => adenosylcobalamine aka vitain b12 aka coenzyme b12 + GMP_c + H plus c  (cytosol)
   Genes: GenBank_cobalamin_5'__phosphate_synthase_Clo1313_0703

23. 5-amino-6-(5-phosphoribosylamino)uracil reductase, EC 1.1.1.193
   5 Amino 6 5 phosphoribosylaminouracil c + H plus c + NADPH_c => 5 Amino 6 5 phosphoribitylaminouracil c + NADP_c  (cytosol)
   Genes: GenBank_riboflavin_biosynthesis_protein_RibD_Clo1313_2127

24. pyrimidine phosphatase, EC 3.1.3.104, 3.1.3.-
   5 Amino 6 5 phosphoribitylaminouracil c + H2O_c => 4 1 D Ribitylamino 5 aminouracil c + Phosphate_c  (cytosol)
   Genes: GenBank_polynucleotide_adenylyltransferase/metal_dependent_phosphohydrolase_Clo1313_0859 or GenBank_HAD_superfamily_subfamily_IIIA_phosphatase,_TIGR01668_Clo1313_1365 or GenBank_CBS_domain_containing_protein_Clo1313_1539

25. Diaminohydroxyphosphoribosylaminopryrimidine deaminase (25drapp), EC 3.5.4.26
   2 5 Diamino 6 5 phosphoribosylamino 4 pyrimidineone c + H2O_c + H plus c => 5 Amino 6 5 phosphoribosylaminouracil c + NH3_c  (cytosol)
   Genes: GenBank_riboflavin_biosynthesis_protein_RibD_Clo1313_2127

26. Glutamyl-tRNA reductase, EC 1.2.1.70
   L Glutamyl tRNA Glu c + H plus c + NADPH_c => L Glutamate1 semialdehyde c + NADP_c + tRNA Glu c  (cytosol)
   Genes: GenBank_Glutamyl__tRNA_reductase_Clo1313_0108

27. Glutamate-1-semialdehyde aminotransferase, EC 5.4.3.8
   5 Aminolevulinate c <=> L Glutamate1 semialdehyde c  (cytosol)
   Genes: GenBank_glutamate__1__semialdehyde__2,1__aminomutase_Clo1313_0113

28. Glutamyl-tRNA synthetase, EC 6.1.1.17, 6.1.1.24
   ATP_c + L Glutamate c + tRNA Glu c => AMP_c + L Glutamyl tRNA Glu c + PPi_c  (cytosol)
   Genes: GenBank_glutamyl__tRNA_synthetase_Clo1313_1578

29. Adenosyl cobinamide phosphate guanyltransferase, EC 2.7.7.62, 2.7.1.156
   Adenosyl cobinamide phosphate c + GTP_c <=> Adenosylcobinamide GDP c + PPi_c  (cytosol)
   Genes: GenBank_Adenosylcobinamide__phosphate_guanylyltransferase_Clo1313_0702

30. Adenosyl cobinamide kinase, EC 2.7.1.156
   Adenosyl cobinamide c + ATP_c + 2 H plus c => Adenosyl cobinamide phosphate c + ADP_c  (cytosol)
   Genes: GenBank_Adenosylcobinamide__phosphate_guanylyltransferase_Clo1313_0702

31. 1-deoxy-D-xylulose 5-phosphate synthase, EC 2.2.1.7
   Glyceraldehyde3 phosphate c + H plus c + Pyruvate_c => CO2_c + 1 deoxy D xylulose5 phosphate c  (cytosol)
   Genes: GenBank_deoxyxylulose__5__phosphate_synthase_Clo1313_1393

32. 1-hydroxy-2-methyl-2-(E)-butenyl 4-diphosphate reductase (ipdp), EC 1.17.1.2
   1 Hydroxy 2 methyl 2 butenyl 4 diphosphate c + 2 H plus c + NADH_c => H2O_c + Isopentenyl diphosphate c + NAD_c  (cytosol)
   Genes: GenBank_hydroxymethylbutenyl_pyrophosphate_reductase_Clo1313_1510

33. GTP cyclohydrolase II (25drapp), EC 3.5.4.25
   GTP_c + 3 H2O_c => 2 5 Diamino 6 5 phosphoribosylamino 4 pyrimidineone c + Formate_c + 2 H plus c + PPi_c  (cytosol)
   Genes: GenBank_3,4__dihydroxy__2__butanone_4__phosphate_synthase_Clo1313_2125

34. 1-hydroxy-2-methyl-2-(E)-butenyl 4-diphosphate reductase (dmpp), EC 1.17.1.2
   1 Hydroxy 2 methyl 2 butenyl 4 diphosphate c + H plus c + NADH_c => DMAPP_c + H2O_c + NAD_c  (cytosol)
   Genes: GenBank_hydroxymethylbutenyl_pyrophosphate_reductase_Clo1313_1510

35. Dimethylallyltranstransferase, EC 2.5.1.1
   DMAPP_c + Isopentenyl diphosphate c => Geranyl diphosphate c + H plus c + PPi_c  (cytosol)
   Genes: GenBank_Polyprenyl_synthetase_Clo1313_1390

36. Geranyltranstransferase, EC 2.5.1.10
   Geranyl diphosphate c + Isopentenyl diphosphate c => Farnesyldiphosphate_c + PPi_c  (cytosol)
   Genes: GenBank_Polyprenyl_synthetase_Clo1313_1390

37. Undecaprenyl diphosphate synthase, EC 2.5.1.31
   Farnesyldiphosphate_c + 8 Isopentenyl diphosphate c => 8 H plus c + 8 PPi_c + Bactoprenyl diphosphate c  (cytosol)
   Genes: GenBank_undecaprenyl_diphosphate_synthase_Clo1313_1214

38. 2-dehydropantoate 2-reductase, EC 1.1.1.169
   2 Dehydropantoate c + H plus c + NADPH_c => NADP_c + Pantoate_c  (cytosol)
   Genes: GPR_unknown

39. ISC [4Fe-4S] Reduction
   FAD_c + 2 H plus c + IscU with two bound [2Fe-2S] clusters => FAD_c + IscU with bound [4Fe-4S] cluster  (cytosol)
   Genes: GPR_unknown

40. ISC [4Fe-4S] Transfer
   4 H plus c + IscU with bound [4Fe-4S] cluster => iron-sulfur cluster + IscU scaffold protein  (cytosol)
   Genes: GPR_unknown

41. ISC [2Fe-2S] Transfer
   4 H plus c + IscU with bound [2Fe-2S] cluster => [2Fe-2S] iron-sulfur cluster + IscU scaffold protein  (cytosol)
   Genes: GPR_unknown

42. Octaprenyl pyrophosphate synthase, EC 2.5.1.90
   Farnesyldiphosphate_c + 5 Isopentenyl diphosphate c => 5 H plus c + Farnesylfarnesylgeraniol_c + 5 PPi_c  (cytosol)
   Genes: GenBank_Polyprenyl_synthetase_Clo1313_1673

43. 1,4-dihydroxy-2-naphthoate octaprenyltransferase, EC 2.5.1.74
   1 4 Dihydroxy 2 naphthoate c + Farnesylfarnesylgeraniol_c => 2dmmq7_c + CO2_c + H plus c + PPi_c  (cytosol)
   Genes: GenBank_UbiA_prenyltransferase_Clo1313_0592

44. 3-methyl-2-oxobutanoate hydroxymethyltransferase, EC 2.1.2.11
   3 Methyl 2 oxobutanoate c + H2O_c + 5 10 Methylenetetrahydrofolate c => 2 Dehydropantoate c + Tetrahydrofolate_c  (cytosol)
   Genes: GenBank_3__methyl__2__oxobutanoate_hydroxymethyltransferase_Clo1313_1316

45. Nicotinic acid mononucleotide pyrophosphorylase, EC 2.4.2.11, 6.3.4.21
   ATP_c + H2O_c + Niacin_c + 5-Phospho-alpha-D-ribose 1-diphosphate => ADP_c + H plus c + Nicotinate ribonucleotide c + Phosphate_c + PPi_c  (cytosol)
   Genes: GenBank_nicotinate_phosphoribosyltransferase_Clo1313_1082

46. Guanosine-5'-triphosphate,3'-diphosphate diphosphatase, EC 3.6.1.1, 3.6.1.40
   Guanosine 5 triphosphate 3 diphosphate c + H2O_c => Phosphate_c + Guanosine 3 5 bisdiphosphate c + H plus c  (cytosol)
   Genes: GenBank_Ppx/GppA_phosphatase_Clo1313_0165

47. 4-Hydroxy-L-threonine synthase, EC 4.2.3.1
   H2O_c + 4 Phosphonooxy threonine c => 4 Hydroxy L threonine c + Phosphate_c  (cytosol)
   Genes: GenBank_threonine_synthase_Clo1313_0867

48. Erythrose 4-phosphate dehydrogenase, EC 1.2.1.72
   D Erythrose4 phosphate c + H2O_c + NAD_c => 4 Phosphoerythronate c + 2 H plus c + NADH_c  (cytosol)
   Genes: GPR_unknown

49. Erythronate 4-phosphate (4per) dehydrogenase, EC 1.1.1.290
   4 Phosphoerythronate c + NAD_c => H plus c + NADH_c + 2 Oxo 3 hydroxy 4 phosphobutanoate c  (cytosol)
   Genes: GPR_unknown

50. O-Phospho-4-hydroxy-L-threonine:2-oxoglutarate aminotransferase, EC 2.6.1.52
   2 Oxoglutarate c + 4 Phosphonooxy threonine c <=> L Glutamate c + 2 Oxo 3 hydroxy 4 phosphobutanoate c  (cytosol)
   Genes: GenBank_phosphoserine_aminotransferase_Clo1313_1931

51. Dihydrofolate synthase, EC 6.3.2.12, 6.3.2.17
   ATP_c + Dihydropteroate_c + L Glutamate c => ADP_c + Dihydrofolate_c + H plus c + Phosphate_c  (cytosol)
   Genes: GenBank_FolC_bifunctional_protein_Clo1313_0864

52. chorismate:L-glutamine aminotransferase, EC 2.6.1.85
   Chorismate_c + L Glutamine c <=> ADC_c + L Glutamate c  (cytosol)

53. 4-aminobenzoate synthase, EC 4.1.3.38
   ADC_c => ABEE_c + H plus c + Pyruvate_c  (cytosol)
   Genes: GPR_unknown

54. Dihydropteroate synthase, EC 2.5.1.15
   ABEE_c + 2 Amino 4 hydroxy 6 hydroxymethyl 7 8 dihydropteridinediphosphate c => Dihydropteroate_c + H plus c + PPi_c  (cytosol)
   Genes: GenBank_dihydropteroate_synthase_Clo1313_0168

55. GTP cyclohydrolase I, EC 3.5.4.16
   GTP_c + H2O_c => 7 8 Dihydroneopterin 3 triphosphate c + Formate_c + H plus c  (cytosol)
   Genes: GenBank_GTP_cyclohydrolase_I_Clo1313_2876

56. Pimeloyl-[ACP] methyl ester esterase, EC 3.1.1.85
   Pimeloyl-[acyl-carrier protein] methyl ester + H2O_c <=> Methanol_c + Pimeloyl-[acyl-carrier protein]  (cytosol)
   Genes: GenBank_Carboxylesterase_Clo1313_2209

57. glutaryl-acp-methyl-ester:malonyl-ACP c-acetyltranferase (decarboxylating), EC 2.3.1.47
   Pimeloyl-[acyl-carrier protein] + L Alanine c => 8 Amino 7 oxononanoate c + acyl carrier protein (ACP) + CO2_c  (cytosol)
   Genes: GenBank_8__amino__7__oxononanoate_synthase_Clo1313_2210

58. Sirohydrochlorin dehydrogenase (NAD), EC 1.3.1.76
   NAD_c + Dihydrosirohydrochlorin C42H40N4O16 => 2 H plus c + NADH_c + Sirochlorin_c  (cytosol)
   Genes: GenBank_siroheme_synthase_Clo1313_0109

59. Acyl-carrier protein synthase, EC 2.7.8.7, 2.7.8.-
   apo ACP c + CoA_c => acyl carrier protein (ACP) + H plus c + Adenosine 3 5 bisphosphate c  (cytosol)
   Genes: GenBank_4'__phosphopantetheinyl_transferase_Clo1313_1486

60. Pantothenate kinase, EC 2.7.1.33
   ATP_c + R-pantothenate => 4 phosphopantothenate c + ADP_c + H plus c  (cytosol)
   Genes: GenBank_putative_transcriptional_acitvator,_Baf_family_Clo1313_0175

61. Phosphopantothenate-cysteine ligase, EC 6.3.2.5
   4 phosphopantothenate c + CTP_c + L Cysteine c => R 4 Phosphopantothenoyl L cysteine c + CMP_c + H plus c + PPi_c  (cytosol)
   Genes: GenBank_phosphopantothenoylcysteine_decarboxylase/phosphopantothenate/cysteine_ligase_Clo1313_0943

62. ISC Cysteine desulfuration
   L Cysteine c + IscS sulfur acceptor protein => L Alanine c + IscS with bound sulfur  (cytosol)
   Genes: GPR_unknown

63. Dephospho-CoA kinase, EC 2.7.1.24
   ATP_c + Dephospho CoA c => ADP_c + CoA_c + H plus c  (cytosol)
   Genes: GenBank_dephospho__CoA_kinase_Clo1313_1335

64. GTP diphosphokinase, EC 2.7.6.5
   ATP_c + GTP_c => AMP_c + Guanosine 5 triphosphate 3 diphosphate c + H plus c  (cytosol)
   Genes: GenBank_pppGpp_synthetase_I,_SpoT/RelA_Clo1313_0909

65. Ribosylnicotinamide kinase, EC 2.7.1.22
   ATP_c + N Ribosylnicotinamide c => ADP_c + H plus c + Nicotinamide ribonucleotide c  (cytosol)
   Genes: GenBank_cytidyltransferase__related_domain_protein_Clo1313_0365

66. Uroporphyrinogen methyltransferase, EC 2.1.1.107
   2 S Adenosyl L methionine c + UroporphyrinogenIII_c => 2 S Adenosyl homocysteine c + H plus c + Dihydrosirohydrochlorin C42H40N4O16  (cytosol)
   Genes: GenBank_uroporphyrin__III_C__methyltransferase_Clo1313_0111

67. Dihydroneopterin aldolase reversible, EC 4.1.2.25
   Dihydroneopterin_c => 6 hydroxymethyl dihydropterin c + Glycolaldehyde_c  (cytosol)
   Genes: GenBank_dihydroneopterin_aldolase_Clo1313_0169

68. Quinolinate synthase, EC 2.5.1.72
   Glycerone phosphate c + Iminoaspartate_c => 2 H2O_c + H plus c + Phosphate_c + Quinolinate_c  (cytosol)
   Genes: GenBank_quinolinate_synthetase_complex,_A_subunit_Clo1313_3019

69. 4-(cytidine 5'-diphospho)-2-C-methyl-D-erythritol kinase, EC 2.7.1.148
   4 cytidine5 diphospho 2 C methyl D erythritol c + ATP_c => 2 phospho 4 cytidine5 diphospho 2 C methyl D erythritol c + ADP_c + H plus c  (cytosol)
   Genes: GenBank_4__diphosphocytidyl__2C__methyl__D__erythritol_kinase_Clo1313_0034

70. Pyridoxine 5'-phosphate oxidase, EC 1.4.3.5
   Thymine + molecular oxygen => Pyridoxal 5'-phosphate + hydrogen peroxide  (cytosol)
   Genes: GenBank_pyridoxamine_5'__phosphate_oxidase__related_FMN__binding_protein_Clo1313_0224

71. Oxygen Independent coproporphyrinogen-III oxidase, EC 1.3.99.22
   2 S Adenosyl L methionine c + CoproporphyrinogenIII_c => 2 CO2_c + 2 5 Deoxyadenosine c + 2 L Methionine c + ProtoporphyrinogenIX_c  (cytosol)
   Genes: GenBank_oxygen__independent_coproporphyrinogen_III_oxidase_Clo1313_0930 or GenBank_Coproporphyrinogen_dehydrogenase_Clo1313_0912 or GenBank_Radical_SAM_domain_protein_Clo1313_0137 or GenBank_Radical_SAM_domain_protein_Clo1313_0138 or GenBank_Radical_SAM_domain_protein_Clo1313_0139 or GenBank_Radical_SAM_domain_protein_Clo1313_0142 or GenBank_Radical_SAM_domain_protein_Clo1313_0152 or GenBank_Radical_SAM_domain_protein_Clo1313_0626 or GenBank_Radical_SAM_domain_protein_Clo1313_0658 or GenBank_Radical_SAM_domain_protein_Clo1313_0735 or GenBank_Radical_SAM_domain_protein_Clo1313_0948 or GenBank_Radical_SAM_domain_protein_Clo1313_1094 or GenBank_Radical_SAM_domain_protein_Clo1313_1119 or GenBank_Radical_SAM_domain_protein_Clo1313_1287 or GenBank_Radical_SAM_domain_protein_Clo1313_1312 or GenBank_Radical_SAM_domain_protein_Clo1313_1704 or GenBank_radical_SAM_domain__containing_protein_Clo1313_1814 or GenBank_Radical_SAM_domain_protein_Clo1313_1997 or GenBank_Radical_SAM_domain_protein_Clo1313_2077 or GenBank_Radical_SAM_domain_protein_Clo1313_2334 or GenBank_Radical_SAM_domain_protein_Clo1313_2531

72. Cobinamide adenyltransferase, EC 2.5.1.17
   ATP_c + Cobinamide_c => Adenosyl cobinamide c + Triphosphate_c + 2 H plus c  (cytosol)
   Genes: GenBank_ATP:corrinoid_adenosyltransferase_BtuR/CobO/CobP_Clo1313_1251

73. 3,4-Dihydroxy-2-butanone-4-phosphate synthase, EC 4.1.99.12
   D Ribulose 5 phosphate c => 3 4 dihydroxy 2 butanone4 phosphate c + Formate_c + H plus c  (cytosol)
   Genes: GenBank_3,4__dihydroxy__2__butanone_4__phosphate_synthase_Clo1313_2125

74. Riboflavin synthase, EC 2.5.1.9
   2 6 7 Dimethyl 8 1 D ribityllumazine c => 4 1 D Ribitylamino 5 aminouracil c + Riboflavin_c  (cytosol)
   Genes: GenBank_riboflavin_synthase,_alpha_subunit_Clo1313_2126

75. Riboflavin kinase, EC 2.7.1.26
   ATP_c + Riboflavin_c => ADP_c + FMN_c + H plus c  (cytosol)
   Genes: GenBank_riboflavin_biosynthesis_protein_RibF_Clo1313_1229 or GenBank_prolipoprotein_diacylglyceryl_transferase_Clo1313_1233

76. ATP:4-amino-2-methyl-5-phosphomethylpyrimidine phosphotransferase, EC 2.7.4.7
   ATP_c + 4-Amino-2-methyl-5-(phosphooxymethyl)pyrimidine => ADP_c + 4-Amino-2-methyl-5-diphosphomethylpyrimidine  (cytosol)
   Genes: GPR_unknown